Pathway: Metabolic pathways - Klebsiella sp. MPUS7 (part 5 of 8)
KEGG pathway klp01100
Organism: Klebsiella sp. MPUS7 (Prokaryotes > Bacteria > Enterobacteria > Klebsiella)
Projected from a reference pathway through KEGG orthologs, so not all of it need apply to this organism.
Only part of this genome's gene assignments is listed here.

## Pentose phosphate pathway (Pentose phosphate cycle) (module M00004, partly present)
Step 9: D-Fructose 6-phosphate <=> alpha-D-Glucose 6-phosphate. Reaction R13199.
Step 10: alpha-D-Glucose 6-phosphate <=> beta-D-Glucose 6-phosphate. Reaction R02739.

## Methylcitrate cycle (module M00982, partly present)
Step 1: Oxaloacetate + Propanoyl-CoA <=> 2-Methylcitrate. Reaction R00931.
Step 2: 2-Methylcitrate <=> 2-Methyl-trans-aconitate. Reaction R11263.
Step 3: 2-Methyl-trans-aconitate <=> (Z)-But-2-ene-1,2,3-tricarboxylate. Reaction R11264.
Step 4: (Z)-But-2-ene-1,2,3-tricarboxylate <=> (2S,3R)-3-Hydroxybutane-1,2,3-tricarboxylate. (2S,3R)-3-Hydroxybutane-1,2,3-tricarboxylate <=> (Z)-But-2-ene-1,2,3-tricarboxylate + H2O (R04425, EC 4.2.1.99). Catalysed by aconitate hydratase 2 / 2-methylisocitrate dehydratase: acnB; aconitate hydratase A / 2-methylisocitrate dehydratase: acnA.
Step 5: (2S,3R)-3-Hydroxybutane-1,2,3-tricarboxylate <=> Succinate. (2S,3R)-3-Hydroxybutane-1,2,3-tricarboxylate <=> Pyruvate + Succinate (R00409, EC 4.1.3.30). Catalysed by isocitrate/methylisocitrate lyase: aceA.
Step 6: Succinate <=> Fumarate. Reaction R02164 (sdhA, sdhB, sdhC, sdhD, frdA, GUC22_24610, frdC, frdD), as in step 5 of module M00011.
Step 7: Fumarate <=> (S)-Malate. Reaction R01082 (fumD, GUC22_11800, fumC), as in step 6 of module M00011.
Step 8: (S)-Malate <=> Oxaloacetate. Reaction R00342 (mdh), as in step 7 of module M00011. Alternatively: Reaction R00361 (mqo), as in step 7 of module M00011.

## De novo pyrimidine biosynthesis, glutamine (+ PRPP) => UMP (module M00051, partly present)
Step 1: L-Glutamine <=> Carbamoyl phosphate. 2 ATP + L-Glutamine + HCO3- + H2O <=> 2 ADP + Orthophosphate + L-Glutamate + Carbamoyl phosphate (R00575, EC 6.3.5.5). Catalysed by carbamoyl-phosphate synthase large subunit: carB (GUC22_22840); carbamoyl-phosphate synthase small subunit: carA (GUC22_22845).
Step 2: Carbamoyl phosphate <=> N-Carbamoyl-L-aspartate. Carbamoyl phosphate + L-Aspartate <=> Orthophosphate + N-Carbamoyl-L-aspartate (R01397, EC 2.1.3.2). Catalysed by aspartate carbamoyltransferase catalytic subunit: pyrB (GUC22_24045); aspartate carbamoyltransferase regulatory subunit: pyrI (GUC22_24050).
Step 3: N-Carbamoyl-L-aspartate <=> (S)-Dihydroorotate. Reaction R01993.
Step 4: (S)-Dihydroorotate <=> Orotate. (S)-Dihydroorotate + Quinone <=> Orotate + Hydroquinone (R01868, EC 1.3.5.2). Catalysed by dihydroorotate dehydrogenase: pyrD (GUC22_17360).
Step 5: Orotate + 5-Phospho-alpha-D-ribose 1-diphosphate <=> Orotidine 5'-phosphate. Orotidine 5'-phosphate + Diphosphate <=> Orotate + 5-Phospho-alpha-D-ribose 1-diphosphate (R01870, EC 2.4.2.10). Catalysed by orotate phosphoribosyltransferase: pyrE (GUC22_00600).
Step 6: Orotidine 5'-phosphate <=> UMP. Orotidine 5'-phosphate <=> UMP + CO2 (R00965, EC 4.1.1.23). Catalysed by orotidine-5'-phosphate decarboxylase: pyrF (GUC22_15095).

## Deoxyribonucleotide biosynthesis, ADP/GDP/CDP/UDP => dATP/dGTP/dCTP/dUTP (module M00053, partly present)
Step 1: ADP <=> dADP. dADP + Thioredoxin disulfide + H2O <=> Thioredoxin + ADP (R02017, EC 1.17.4.1). Catalysed by ribonucleoside-diphosphate reductase alpha chain: nrdE (GUC22_05875), nrdA (GUC22_07680); ribonucleoside-diphosphate reductase beta chain: nrdF (GUC22_05870), nrdB (GUC22_07675).
Step 2: dADP <=> dATP. Reaction R01137.
Step 3: New starting compound: GDP <=> dGDP. dGDP + Thioredoxin disulfide + H2O <=> GDP + Thioredoxin (R02019, EC 1.17.4.1). Catalysed by ribonucleoside-diphosphate reductase alpha chain: nrdE, nrdA; ribonucleoside-diphosphate reductase beta chain: nrdF, nrdB.
Step 4: dGDP <=> dGTP. Reaction R01857.
Step 5: New starting compound: CDP <=> dCDP. dCDP + Thioredoxin disulfide + H2O <=> Thioredoxin + CDP (R02024, EC 1.17.4.1). Catalysed by ribonucleoside-diphosphate reductase alpha chain: nrdE, nrdA; ribonucleoside-diphosphate reductase beta chain: nrdF, nrdB.
Step 6: dCDP <=> dCTP. Reaction R02326.
Step 7: New starting compound: UDP <=> dUDP. dUDP + Thioredoxin disulfide + H2O <=> Thioredoxin + UDP (R02018, EC 1.17.4.1). Catalysed by ribonucleoside-diphosphate reductase alpha chain: nrdE, nrdA; ribonucleoside-diphosphate reductase beta chain: nrdF, nrdB.
Step 8: dUDP <=> dUTP. Reaction R02331.

## Fatty acid biosynthesis, initiation (module M00082, partly present)
Step 1: Acetyl-CoA <=> Malonyl-CoA. ATP + Acetyl-CoA + HCO3- <=> ADP + Orthophosphate + Malonyl-CoA (R00742, EC 6.4.1.2). Catalysed by acetyl-CoA carboxylase, biotin carboxylase subunit: accC (GUC22_02380); acetyl-CoA carboxylase carboxyl transferase subunit beta: accD (GUC22_07255); acetyl-CoA carboxylase biotin carboxyl carrier protein: accB (GUC22_02385).
Step 2: Malonyl-CoA <=> Malonyl-[acyl-carrier protein]. Malonyl-CoA + Acyl-carrier protein <=> CoA + Malonyl-[acyl-carrier protein] (R01626, EC 2.3.1.39). Catalysed by [acyl-carrier-protein] S-malonyltransferase: fabD (GUC22_16200).
Step 3: From the substrate of step 1: Acetyl-CoA <=> Acetyl-[acyl-carrier protein]. Reaction R01624.
Step 4: Acetyl-[acyl-carrier protein] + Malonyl-[acyl-carrier protein] <=> Acetoacetyl-[acp]. Reaction R04355 (fabB), as in step 1 of module M00083.
Alternative to steps 3-4: Acetyl-CoA + Malonyl-[acyl-carrier protein] <=> Acetoacetyl-[acp]. Acetyl-CoA + Malonyl-[acyl-carrier protein] <=> Acetoacetyl-[acp] + CoA + CO2 (R10707, EC 2.3.1.180). Catalysed by 3-oxoacyl-[acyl-carrier-protein] synthase III: fabH (GUC22_16205).

## Molybdenum cofactor biosynthesis, GTP => molybdenum cofactor (module M00880, partly present)
Step 1: GTP <=> (8S)-3',8-Cyclo-7,8-dihydroguanosine 5'-triphosphate. GTP + S-Adenosyl-L-methionine + Reduced acceptor <=> (8S)-3',8-Cyclo-7,8-dihydroguanosine 5'-triphosphate + 5'-Deoxyadenosine + L-Methionine + Acceptor (R09394, EC 4.1.99.22). Catalysed by GTP 3',8-cyclase: moaA (GUC22_18460).
Step 2: (8S)-3',8-Cyclo-7,8-dihydroguanosine 5'-triphosphate <=> Precursor Z. (8S)-3',8-Cyclo-7,8-dihydroguanosine 5'-triphosphate + H2O <=> Precursor Z + Diphosphate (R11372, EC 4.6.1.17). Catalysed by cyclic pyranopterin monophosphate synthase: moaC (GUC22_18450).
Step 3: Precursor Z <=> Molybdopterin. Precursor Z + 2 Thiocarboxy-[sulfur-carrier protein] <=> Molybdopterin + 2 Sulfur-carrier protein (R09395, EC 2.8.1.12). Catalysed by molybdopterin synthase catalytic subunit: moaE (GUC22_18440).
Step 4: Molybdopterin <=> Adenylated molybdopterin. ATP + Molybdopterin <=> Diphosphate + Adenylated molybdopterin (R09726, EC 2.7.7.75). Catalysed by molybdopterin adenylyltransferase: moaB (GUC22_18455); molybdopterin adenylyltransferase: GUC22_23040.
Step 5: Adenylated molybdopterin <=> Molybdoenzyme molybdenum cofactor. Reaction R09735.

## Adenine ribonucleotide degradation, AMP => Urate (module M00958, partly present)
Step 1: AMP <=> IMP. Reaction R00181.
Step 2: IMP <=> Inosine. IMP + H2O <=> Inosine + Orthophosphate (R01126, EC 3.1.3.5). Catalysed by 5'/3'-nucleotidase: surE (GUC22_05125), surE (GUC22_23810); 5'-nucleotidase / UDP-sugar diphosphatase: ushA (GUC22_20430).
Step 3: From the substrate of step 1: AMP <=> Adenosine. AMP + H2O <=> Adenosine + Orthophosphate (R00183, EC 3.1.3.5). Catalysed by 5'/3'-nucleotidase: surE; 5'-nucleotidase / UDP-sugar diphosphatase: ushA.
Step 4: Adenosine <=> Inosine. Adenosine + H2O <=> Inosine + Ammonia (R01560, EC 3.5.4.4). Catalysed by purine-nucleoside/S-methyl-5'-thioadenosine phosphorylase / adenosine deaminase: pgeF.
Step 5: Inosine <=> Hypoxanthine. Inosine + Orthophosphate <=> Hypoxanthine + alpha-D-Ribose 1-phosphate (R01863, EC 2.4.2.1). Catalysed by purine-nucleoside phosphorylase: deoD (GUC22_23170); purine-nucleoside/S-methyl-5'-thioadenosine phosphorylase / adenosine deaminase: pgeF; purine/pyrimidine-nucleoside phosphorylase: ppnP (GUC22_21085).
Step 6: Hypoxanthine <=> Xanthine. Reaction R01768 or R01769.
Step 7: Xanthine <=> Urate. Reaction R02103 or R02107.

## Methionine degradation (module M00035, partly present)
Step 1: L-Methionine <=> S-Adenosyl-L-methionine. Reaction R00177 (metK), as in step 1 of module M00034.
Step 2: S-Adenosyl-L-methionine <=> S-Adenosyl-L-homocysteine. S-Adenosyl-L-methionine + DNA cytosine <=> S-Adenosyl-L-homocysteine + 5-Methylcytosine in DNA (R04858, EC 2.1.1.37). Catalysed by DNA (cytosine-5)-methyltransferase 1: dcm (GUC22_05330), dcm (GUC22_09470).
Step 3: S-Adenosyl-L-homocysteine <=> L-Homocysteine. Reaction R00192.
Step 4: L-Serine + L-Homocysteine <=> L-Cystathionine. L-Serine + L-Homocysteine <=> L-Cystathionine + H2O (R01290, EC 4.2.1.22). Catalysed by cystathionine beta-synthase: GUC22_03655.

## Pyrimidine ribonucleotide biosynthesis, UMP => UDP/UTP,CDP/CTP (module M00052, partly present)
Step 1: UMP <=> UDP. ATP + UMP <=> ADP + UDP (R00158, EC 2.7.4.22). Catalysed by uridylate kinase: pyrH (GUC22_22020).
Step 2: UDP <=> UTP. Reaction R00156.
Step 3: UTP <=> CTP. ATP + UTP + Ammonia <=> ADP + Orthophosphate + CTP (R00571, EC 6.3.4.2). Catalysed by CTP synthase: GUC22_17120. Alternatively: ATP + UTP + L-Glutamine + H2O <=> ADP + Orthophosphate + CTP + L-Glutamate (R00573, EC 6.3.4.2). Catalysed by CTP synthase: GUC22_17120.
Step 4: CTP <=> CDP. Reaction R00570.

## Glucuronate degradation, glucuronate => pyruvate + glyceraldehyde-3P (module M00061, partly present)
Step 1: D-Glucuronate <=> D-Fructuronate (R01482, EC 5.3.1.12). Catalysed by glucuronate isomerase: uxaC (GUC22_03150), uxaC (GUC22_04205).
Step 2: D-Fructuronate <=> D-Mannonate. Reaction R02454.
Step 3: D-Mannonate <=> 2-Dehydro-3-deoxy-D-gluconate. D-Mannonate <=> 2-Dehydro-3-deoxy-D-gluconate + H2O (R05606, EC 4.2.1.8). Catalysed by mannonate dehydratase: rspA (GUC22_12010).
Step 4: 2-Dehydro-3-deoxy-D-gluconate <=> 2-Dehydro-3-deoxy-6-phospho-D-gluconate. Reaction R01541.
Step 5: 2-Dehydro-3-deoxy-6-phospho-D-gluconate <=> Pyruvate + D-Glyceraldehyde 3-phosphate. Reaction R05605 (eda), as in step 4 of module M00008.

## Isoleucine biosynthesis, pyruvate => 2-oxobutanoate (module M00535, partly present)
Step 1: Pyruvate <=> (R)-2-Methylmalate. Reaction R07399.
Step 2: (R)-2-Methylmalate <=> 2-Methylmaleate. (R)-2-Methylmalate <=> 2-Methylmaleate + H2O (R03896, EC 4.2.1.35). Catalysed by 3-isopropylmalate/(R)-2-methylmalate dehydratase large subunit: leuC; 3-isopropylmalate/(R)-2-methylmalate dehydratase small subunit: leuD.
Step 3: 2-Methylmaleate <=> D-erythro-3-Methylmalate. 2-Methylmaleate + H2O <=> D-erythro-3-Methylmalate (R03898, EC 4.2.1.35). Catalysed by 3-isopropylmalate/(R)-2-methylmalate dehydratase large subunit: leuC; 3-isopropylmalate/(R)-2-methylmalate dehydratase small subunit: leuD.
Step 4: D-erythro-3-Methylmalate <=> 2-Oxobutanoate. 2-Oxobutanoate + CO2 + NADH + H+ <=> D-erythro-3-Methylmalate + NAD+ (R00994, EC 1.1.1.85). Catalysed by 3-isopropylmalate dehydrogenase: leuB.

## Guanine ribonucleotide degradation, GMP => Urate (module M00959, partly present)
Step 1: GMP <=> Guanosine. GMP + H2O <=> Guanosine + Orthophosphate (R01227, EC 3.1.3.5). Catalysed by 5'/3'-nucleotidase: surE; 5'-nucleotidase / UDP-sugar diphosphatase: ushA.
Step 2: Guanosine <=> Guanine. Guanosine + Orthophosphate <=> Guanine + alpha-D-Ribose 1-phosphate (R02147, EC 2.4.2.1). Catalysed by purine-nucleoside phosphorylase: deoD; purine-nucleoside/S-methyl-5'-thioadenosine phosphorylase / adenosine deaminase: pgeF; purine/pyrimidine-nucleoside phosphorylase: ppnP.
Step 3: Guanine <=> Xanthine. Guanine + H2O <=> Xanthine + Ammonia (R01676, EC 3.5.4.3). Catalysed by guanine deaminase: guaD (GUC22_16755).
Step 4: Xanthine <=> Urate. Reaction R02103 or R02107.

## Serine biosynthesis, glycerate-3P => serine (module M00020, partly present)
Step 1: 3-Phospho-D-glycerate <=> 3-Phosphonooxypyruvate. 3-Phospho-D-glycerate + NAD+ <=> 3-Phosphonooxypyruvate + NADH + H+ (R01513, EC 1.1.1.95). Catalysed by D-3-phosphoglycerate dehydrogenase / 2-oxoglutarate reductase: GUC22_01420.
Step 2: 3-Phosphonooxypyruvate <=> O-Phospho-L-serine. O-Phospho-L-serine + 2-Oxoglutarate <=> 3-Phosphonooxypyruvate + L-Glutamate (R04173, EC 2.6.1.52). Catalysed by phosphoserine aminotransferase: serC.
Step 3: O-Phospho-L-serine <=> L-Serine. Reaction R00582.

## GDP-DDmanHep biosynthesis, sedoheptulose-7P => GDP-DDmanHep (module M01028, partly present)
Step 1: Sedoheptulose 7-phosphate <=> D-glycero-alpha-D-manno-Heptose 7-phosphate (R09769, EC 5.3.1.28). Catalysed by D-sedoheptulose 7-phosphate isomerase: lpcA.
Step 2: D-glycero-alpha-D-manno-Heptose 7-phosphate <=> D-glycero-alpha-D-manno-Heptose 1,7-bisphosphate. Reaction R09770.
Step 3: D-glycero-alpha-D-manno-Heptose 1,7-bisphosphate <=> D-glycero-alpha-D-manno-Heptose 1-phosphate. D-glycero-alpha-D-manno-Heptose 1,7-bisphosphate + H2O <=> D-glycero-alpha-D-manno-Heptose 1-phosphate + Orthophosphate (R09771, EC 3.1.3.83). Catalysed by D-glycero-D-manno-heptose 1,7-bisphosphate phosphatase: gmhB.
Step 4: D-glycero-alpha-D-manno-Heptose 1-phosphate <=> GDP-D-glycero-alpha-D-manno-heptose. Reaction R09772.

## Further reactions
3-Hydroxypropionyl-CoA <=> Propenoyl-CoA. 3-Hydroxypropionyl-CoA <=> Propenoyl-CoA + H2O (R03045, EC 4.2.1.17). Catalysed by 3-hydroxyacyl-CoA dehydrogenase / enoyl-CoA hydratase / 3-hydroxybutyryl-CoA epimerase: fadJ; 3-hydroxyacyl-CoA dehydrogenase / enoyl-CoA hydratase / 3-hydroxybutyryl-CoA epimerase / enoyl-CoA isomerase: fadB.
(R)-Methylmalonyl-CoA <=> Succinyl-CoA (R00833, EC 5.4.99.2). Catalysed by methylmalonyl-CoA mutase: scpA (GUC22_03910).
2-Hydroxy-2,4-pentadienoate <=> 4-Hydroxy-2-oxopentanoate. 2-Hydroxy-2,4-pentadienoate + H2O <=> 4-Hydroxy-2-oxopentanoate (R02601, EC 4.2.1.80). Catalysed by 2-keto-4-pentenoate hydratase: mhpD (GUC22_10955).
4-Hydroxy-2-oxopentanoate <=> Pyruvate + Acetaldehyde. Acetaldehyde + Pyruvate <=> 4-Hydroxy-2-oxopentanoate (R00750, EC 4.1.3.39). Catalysed by 4-hydroxy 2-oxovalerate aldolase: dmpG (GUC22_10965).
Acetaldehyde <=> Acetyl-CoA. Acetaldehyde + CoA + NAD+ <=> Acetyl-CoA + NADH + H+ (R00228, EC 1.2.1.10). Catalysed by acetaldehyde dehydrogenase / alcohol dehydrogenase: adhE (GUC22_10625); acetaldehyde dehydrogenase: GUC22_10960.
3-Oxo-OPC8-CoA <=> OPC6-CoA. OPC6-CoA + Acetyl-CoA <=> CoA + 3-Oxo-OPC8-CoA (R07891, EC 2.3.1.16). Catalysed by acetyl-CoA acyltransferase: fadI, fadA.
3-Oxo-OPC6-CoA <=> OPC4-CoA. OPC4-CoA + Acetyl-CoA <=> CoA + 3-Oxo-OPC6-CoA (R07895, EC 2.3.1.16). Catalysed by acetyl-CoA acyltransferase: fadI, fadA.
3-Oxo-OPC4-CoA <=> (+)-7-Isojasmonic acid CoA. (+)-7-Isojasmonic acid CoA + Acetyl-CoA <=> CoA + 3-Oxo-OPC4-CoA (R07899, EC 2.3.1.16). Catalysed by acetyl-CoA acyltransferase: fadI, fadA.
2-Oxoglutarate + Acetyl-CoA <=> (R)-2-Hydroxybutane-1,2,4-tricarboxylate. Acetyl-CoA + H2O + 2-Oxoglutarate <=> (R)-2-Hydroxybutane-1,2,4-tricarboxylate + CoA (R00271, EC 2.3.3.14). Catalysed by homocitrate synthase NifV: nifV (GUC22_08760).
2-Oxoglutarate <=> L-Glutamate. L-Glutamate + NADP+ + H2O <=> 2-Oxoglutarate + Ammonia + NADPH + H+ (R00248, EC 1.4.1.13). Catalysed by glutamate synthase (NADPH) large chain: gltB (GUC22_02590).
L-Glutamate <=> L-threo-3-Methylaspartate. L-threo-3-Methylaspartate <=> L-Glutamate (R00262, EC 5.4.99.1). Catalysed by methylaspartate mutase epsilon subunit: GUC22_18800.
D-Erythrose 4-phosphate + Glycerone phosphate <=> Sedoheptulose 1,7-bisphosphate. Sedoheptulose 1,7-bisphosphate <=> Glycerone phosphate + D-Erythrose 4-phosphate (R01829, EC 4.1.2.13). Catalysed by fructose-bisphosphate aldolase, class I: fbaB.
Cobalt-precorrin 5A <=> Cobalt-precorrin 5B. Cobalt-precorrin 5A + H2O <=> Cobalt-precorrin 5B + Acetaldehyde (R07772, EC 3.7.1.12). Catalysed by cobalt-precorrin 5A hydrolase: cbiG (GUC22_04780).
Cobalt-precorrin 7 <=> Cobalt-precorrin 8. Cobalt-precorrin 7 + S-Adenosyl-L-methionine <=> Cobalt-precorrin 8 + S-Adenosyl-L-homocysteine (R07775, EC 2.1.1.289). Catalysed by cobalt-precorrin-7 (C5)-methyltransferase: GUC22_04765.
Chorismate <=> 2-Amino-2-deoxyisochorismate. 2-Amino-2-deoxyisochorismate + L-Glutamate <=> Chorismate + L-Glutamine (R08956, EC 2.6.1.86). Catalysed by 2-amino-4-deoxychorismate synthase: GUC22_12435.
2-Amino-2-deoxyisochorismate <=> (5S,6S)-6-Amino-5-hydroxycyclohexa-1,3-diene-1-carboxylate. 2-Amino-2-deoxyisochorismate + H2O <=> (5S,6S)-6-Amino-5-hydroxycyclohexa-1,3-diene-1-carboxylate + Pyruvate (R11463, EC 3.3.2.15). Catalysed by trans-2,3-dihydro-3-hydroxyanthranilic acid synthase: GUC22_12440.
L-Lysine <=> D-Lysine (R00460, EC 5.1.1.10). Catalysed by amino-acid racemase: GUC22_04480.
L-2-Aminoadipate <=> 2-Oxoadipate. L-2-Aminoadipate + 2-Oxoglutarate <=> 2-Oxoadipate + L-Glutamate (R01939, EC 2.6.1.39). Catalysed by 2-aminoadipate transaminase: GUC22_03625.
Hydroxypyruvate <=> D-Glycerate. D-Glycerate + NAD+ <=> Hydroxypyruvate + NADH + H+ (R01388, EC 1.1.1.81). Catalysed by glyoxylate/hydroxypyruvate/2-ketogluconate reductase: ghrB (GUC22_01020).
Glyoxylate + L-Glutamate <=> 2-Oxoglutarate + Glycine. Glycine + 2-Oxoglutarate <=> Glyoxylate + L-Glutamate (R00372, EC 2.6.1.-). Catalysed by 2-aminoadipate transaminase: GUC22_03625.
Glyoxylate <=> Glycine. L-Alanine + Glyoxylate <=> Pyruvate + Glycine (R00369, EC 2.6.1.-). Catalysed by 2-aminoadipate transaminase: GUC22_03625.
Hydroxypyruvate <=> D-Glycerate. D-Glycerate + NADP+ <=> Hydroxypyruvate + NADPH + H+ (R01392, EC 1.1.1.79, 1.1.1.81). Catalysed by glyoxylate/hydroxypyruvate/2-ketogluconate reductase: ghrB.
Uridine <=> alpha-D-Ribose 1-phosphate. Uridine + Orthophosphate <=> Uracil + alpha-D-Ribose 1-phosphate (R01876, EC 2.4.2.2, 2.4.2.3). Catalysed by uridine phosphorylase: GUC22_26210; purine/pyrimidine-nucleoside phosphorylase: ppnP.
D-Ribulose 1-phosphate <=> Glycerone phosphate. D-Ribulose 1-phosphate <=> Glycerone phosphate + Glycolaldehyde (R12696, EC 4.1.2.17). Catalysed by L-fuculose-phosphate aldolase: fucA (GUC22_04920).
D-Xylulose <=> D-Xylulose 5-phosphate. ATP + D-Xylulose <=> ADP + D-Xylulose 5-phosphate (R01639, EC 2.7.1.17). Catalysed by xylulokinase: xylB (GUC22_00960), xylB (GUC22_08265).
trans-2,3-Dihydroxycinnamate <=> 2-Hydroxy-6-ketononatrienedioate. trans-2,3-Dihydroxycinnamate + Oxygen <=> 2-Hydroxy-6-ketononatrienedioate (R06788, EC 1.13.11.16). Catalysed by 2,3-dihydroxyphenylpropionate 1,2-dioxygenase: mhpB (GUC22_10945).
p-Tolualdehyde <=> Toluate. p-Tolualdehyde + NADP+ + H2O <=> Toluate + NADPH + H+ (R05289, EC 1.2.1.28). Catalysed by benzaldehyde dehydrogenase (NAD): GUC22_13890.
2-Methylbenzaldehyde <=> o-Toluate. 2-Methylbenzaldehyde + NADP+ + H2O <=> o-Toluate + NADPH + H+ (R05663, EC 1.2.1.28). Catalysed by benzaldehyde dehydrogenase (NAD): GUC22_13890.
3-Methylbenzaldehyde <=> m-Methylbenzoate. 3-Methylbenzaldehyde + NADP+ + H2O <=> m-Methylbenzoate + NADPH + H+ (R05664, EC 1.2.1.28). Catalysed by benzaldehyde dehydrogenase (NAD): GUC22_13890.
3,4-Dihydroxy-L-phenylalanine <=> 4,5-seco-Dopa. 3,4-Dihydroxy-L-phenylalanine + Oxygen <=> 4,5-seco-Dopa (R08836, EC 1.13.11.-). Catalysed by 4,5-DOPA dioxygenase extradiol: ygiD (GUC22_03450).
N-Acetyl-L-citrulline <=> L-Citrulline. N-Acetyl-L-citrulline + H2O <=> Acetate + L-Citrulline (R09107, EC 3.5.1.16). Catalysed by acetylornithine deacetylase: argE.
Indoleglycerol phosphate <=> Indole. Indoleglycerol phosphate <=> Indole + D-Glyceraldehyde 3-phosphate (R02340, EC 4.2.1.20). Catalysed by tryptophan synthase alpha chain: trpA.
Nitrogen <=> Ammonia. 16 ATP + Nitrogen + 8 Reduced ferredoxin + 8 H+ + 16 H2O <=> 16 Orthophosphate + 16 ADP + 8 Oxidized ferredoxin + 2 Ammonia + Hydrogen (R05185, EC 1.18.6.1). Catalysed by nitrogenase molybdenum-iron protein alpha chain: nifD (GUC22_08805); nitrogenase iron protein NifH: nifH (GUC22_08810).
Acetyl phosphate <=> Acetyl-CoA. Acetyl-CoA + Orthophosphate <=> CoA + Acetyl phosphate (R00230, EC 2.3.1.8). Catalysed by phosphotransacetylase: pta (GUC22_06820); putative phosphotransacetylase: pduL (GUC22_23720).
Acetate <=> Acetyl-CoA. ATP + Acetate + CoA <=> AMP + Diphosphate + Acetyl-CoA (R00235, EC 6.2.1.1). Catalysed by acetyl-CoA synthetase: acs (GUC22_25170).
D-Glucose 1-phosphate <=> UDP-glucose. UTP + D-Glucose 1-phosphate <=> Diphosphate + UDP-glucose (R00289, EC 2.7.7.9). Catalysed by UTP--glucose-1-phosphate uridylyltransferase: galF (GUC22_08505), galU (GUC22_10610).
10-Formyltetrahydrofolate <=> 5,10-Methenyltetrahydrofolate. 5,10-Methenyltetrahydrofolate + H2O <=> 10-Formyltetrahydrofolate + H+ (R01655, EC 3.5.4.9). Catalysed by methylenetetrahydrofolate dehydrogenase (NADP+) / methenyltetrahydrofolate cyclohydrolase: folD (GUC22_20185).
5,10-Methenyltetrahydrofolate <=> 5,10-Methylenetetrahydrofolate. 5,10-Methylenetetrahydrofolate + NADP+ <=> 5,10-Methenyltetrahydrofolate + NADPH (R01220, EC 1.5.1.5). Catalysed by methylenetetrahydrofolate dehydrogenase (NADP+) / methenyltetrahydrofolate cyclohydrolase: folD.
5,10-Methylenetetrahydrofolate <=> 5-Methyltetrahydrofolate. 5-Methyltetrahydrofolate + NAD+ <=> 5,10-Methylenetetrahydrofolate + NADH + H+ (R07168, EC 1.5.1.54). Catalysed by methylenetetrahydrofolate reductase (NADH): metF (GUC22_26405).
D-Galactonate <=> 2-Dehydro-3-deoxy-D-galactonate. D-Galactonate <=> 2-Dehydro-3-deoxy-D-galactonate + H2O (R03033, EC 4.2.1.6). Catalysed by galactonate dehydratase: dgoD (GUC22_00055).
Cadaverine <=> 5-Aminopentanal. Cadaverine + 2-Oxoglutarate <=> 5-Aminopentanal + L-Glutamate (R12214, EC 2.6.1.82). Catalysed by putrescine aminotransferase: ygjG (GUC22_03250).
5-Aminopentanal <=> 5-Aminopentanoate. 5-Aminopentanal + NAD+ + H2O <=> 5-Aminopentanoate + NADH + H+ (R12215, EC 1.2.1.19). Catalysed by aminobutyraldehyde dehydrogenase: patD (GUC22_13925).
Thiamin monophosphate <=> Thiamine. Thiamin monophosphate + H2O <=> Thiamine + Orthophosphate (R02135, EC 3.1.3.1, 3.1.3.100). Catalysed by alkaline phosphatase: phoA; ribosome biogenesis GTPase / thiamine phosphate phosphatase: rsgA (GUC22_24585).
5,6-Dihydrouracil <=> 3-Ureidopropionate. 5,6-Dihydrouracil + H2O <=> 3-Ureidopropionate (R02269, EC 3.5.2.2). Catalysed by dihydropyrimidinase: hydA (GUC22_10375).
(R)-5,6-Dihydrothymine <=> (R)-3-Ureidoisobutyrate. (R)-5,6-Dihydrothymine + H2O <=> (R)-3-Ureidoisobutyrate (R03055, EC 3.5.2.2). Catalysed by dihydropyrimidinase: hydA.
L-Histidine <=> Urocanate. L-Histidine <=> Urocanate + Ammonia (R01168, EC 4.3.1.3). Catalysed by histidine ammonia-lyase: hutH (GUC22_18535).
Urocanate <=> 4-Imidazolone-5-propanoate. 4-Imidazolone-5-propanoate <=> Urocanate + H2O (R02914, EC 4.2.1.49). Catalysed by urocanate hydratase: hutU (GUC22_18540).
Urate <=> 5-Hydroxyisourate. Urate + NADH + H+ + Oxygen <=> 5-Hydroxyisourate + NAD+ + H2O (R09514, EC 1.14.13.113). Catalysed by FAD-dependent urate hydroxylase: hpxO (GUC22_16775).
5-Hydroxyisourate <=> 5-Hydroxy-2-oxo-4-ureido-2,5-dihydro-1H-imidazole-5-carboxylate. 5-Hydroxyisourate + H2O <=> 5-Hydroxy-2-oxo-4-ureido-2,5-dihydro-1H-imidazole-5-carboxylate (R06601, EC 3.5.2.17). Catalysed by 5-hydroxyisourate hydrolase: uraH (GUC22_10305), uraH (GUC22_16760).
(S)-Allantoin <=> Allantoate. (S)-Allantoin + H2O <=> Allantoate (R02425, EC 3.5.2.5). Catalysed by allantoinase: allB (GUC22_20270); allantoinase: puuE (GUC22_16735).
UDP-L-Ara4O <=> UDP-L-Ara4N. UDP-L-Ara4O + L-Glutamate <=> UDP-L-Ara4N + 2-Oxoglutarate (R07659, EC 2.6.1.87). Catalysed by UDP-4-amino-4-deoxy-L-arabinose-oxoglutarate aminotransferase: arnB (GUC22_01475).
UDP-L-Ara4FN <=> Undecaprenyl phosphate alpha-L-Ara4FN. UDP-L-Ara4FN + di-trans,poly-cis-Undecaprenyl phosphate <=> Undecaprenyl phosphate alpha-L-Ara4FN + UDP (R07661, EC 2.4.2.53). Catalysed by undecaprenyl-phosphate 4-deoxy-4-formamido-L-arabinose transferase: arnC (GUC22_01480).
L-Threonine <=> 2-Oxobutanoate. L-Threonine <=> 2-Oxobutanoate + Ammonia (R00996, EC 4.3.1.19). Catalysed by threonine dehydratase: ilvA (GUC22_26240).
S-Adenosyl-L-homocysteine <=> S-Ribosyl-L-homocysteine. S-Adenosyl-L-homocysteine + H2O <=> S-Ribosyl-L-homocysteine + Adenine (R00194, EC 3.2.2.9). Catalysed by adenosylhomocysteine nucleosidase: mtnN.
7,8-Dihydroneopterin 3'-triphosphate <=> 6-Pyruvoyltetrahydropterin. 7,8-Dihydroneopterin 3'-triphosphate <=> 6-Pyruvoyltetrahydropterin + Triphosphate (R04286, EC 4.2.3.12). Catalysed by 6-pyruvoyltetrahydropterin/6-carboxytetrahydropterin synthase: queD.
L-Serine <=> O-Acetyl-L-serine. L-Serine + Acetyl-CoA <=> O-Acetyl-L-serine + CoA (R00586, EC 2.3.1.30). Catalysed by serine O-acetyltransferase: cysE (GUC22_00780).
dUMP <=> dTMP. dUMP + 5,10-Methylenetetrahydrofolate <=> Dihydrofolate + dTMP (R02101, EC 2.1.1.45). Catalysed by thymidylate synthase: thyA (GUC22_04570).
(2R)-3-Sulfolactate <=> 3-Sulfopyruvate. (2R)-3-Sulfolactate + NAD+ <=> 3-Sulfopyruvate + NADH + H+ (R07136, EC 1.1.1.37). Catalysed by malate dehydrogenase: mdh.
4-Maleylacetoacetate <=> 4-Fumarylacetoacetate (R03181, EC 5.2.1.2). Catalysed by maleylacetoacetate isomerase: maiA (GUC22_08030).
3-Oxopropanoate <=> Acetyl-CoA. 3-Oxopropanoate + CoA + NAD+ <=> Acetyl-CoA + CO2 + NADH + H+ (R00705, EC 1.2.1.18, 1.2.1.27). Catalysed by malonate-semialdehyde dehydrogenase (acetylating) / methylmalonate-semialdehyde dehydrogenase: mmsA (GUC22_23970), mmsA (GUC22_24190).
3-Oxopropanoate <=> Acetyl-CoA. 3-Oxopropanoate + CoA + NADP+ <=> Acetyl-CoA + CO2 + NADPH + H+ (R00706, EC 1.2.1.18). Catalysed by malonate-semialdehyde dehydrogenase (acetylating) / methylmalonate-semialdehyde dehydrogenase: mmsA.
O-Phospho-L-homoserine <=> L-Threonine. O-Phospho-L-homoserine + H2O <=> L-Threonine + Orthophosphate (R01466, EC 4.2.3.1). Catalysed by threonine synthase: thrC (GUC22_23060).
3,4-Dihydroxyphenylacetate <=> 2-Hydroxy-5-carboxymethylmuconate semialdehyde. 3,4-Dihydroxyphenylacetate + Oxygen <=> 2-Hydroxy-5-carboxymethylmuconate semialdehyde (R03303, EC 1.13.11.15). Catalysed by 3,4-dihydroxyphenylacetate 2,3-dioxygenase: hpaD (GUC22_23460).
2-Hydroxy-5-carboxymethylmuconate semialdehyde <=> 5-Carboxymethyl-2-hydroxymuconate. 2-Hydroxy-5-carboxymethylmuconate semialdehyde + NAD+ + H2O <=> 5-Carboxymethyl-2-hydroxymuconate + NADH + H+ (R04418, EC 1.2.1.60). Catalysed by 5-carboxymethyl-2-hydroxymuconic-semialdehyde dehydrogenase: hpaE (GUC22_23455).
D-Galacturonate <=> D-Tagaturonate (R01983, EC 5.3.1.12). Catalysed by glucuronate isomerase: uxaC.
1-Dephospho-KDO2-lipid A <=> 1-PEtN-KDO2-lipid A. Phosphatidylethanolamine + 1-Dephospho-KDO2-lipid A <=> Diacylglycerol + 1-PEtN-KDO2-lipid A (R12202, EC 2.7.8.43). Catalysed by lipid A ethanolaminephosphotransferase: eptA (GUC22_18470).
L-Serine <=> Pyruvate. L-Serine <=> Pyruvate + Ammonia (R00220, EC 4.3.1.19). Catalysed by threonine dehydratase: ilvA.
8-Amino-7-(carboxyamino)nonanoate <=> Dethiobiotin. 8-Amino-7-(carboxyamino)nonanoate + ATP <=> Dethiobiotin + ADP + Orthophosphate (R12934, EC 6.3.3.3). Catalysed by dethiobiotin synthetase: bioD.
Decaprenol phosphate + UDP-N-acetyl-D-glucosamine <=> GlcNAc-pyrophosphoryldecaprenol. UDP-N-acetyl-D-glucosamine + Decaprenol phosphate <=> UMP + GlcNAc-pyrophosphoryldecaprenol (R12075, EC 2.7.8.35). Catalysed by UDP-GlcNAc:undecaprenyl-phosphate/decaprenyl-phosphate GlcNAc-1-phosphate transferase: wecA (GUC22_26140).
N6-(1,2-Dicarboxyethyl)-AMP <=> AMP. N6-(1,2-Dicarboxyethyl)-AMP <=> Fumarate + AMP (R01083, EC 4.3.2.2). Catalysed by adenylosuccinate lyase: purB.
IMP <=> Xanthosine 5'-phosphate. IMP + NAD+ + H2O <=> Xanthosine 5'-phosphate + NADH + H+ (R01130, EC 1.1.1.205). Catalysed by IMP dehydrogenase: guaB (GUC22_06595).
sn-Glycerol 3-phosphate <=> 1-Acyl-sn-glycerol 3-phosphate. sn-Glycerol 3-phosphate + Acyl-CoA <=> 1-Acyl-sn-glycerol 3-phosphate + CoA (R00851, EC 2.3.1.15). Catalysed by glycerol-3-phosphate O-acyltransferase: plsB (GUC22_25400).
1,6-Anhydro-N-acetyl-beta-muramate <=> N-Acetylmuramic acid 6-phosphate. ATP + 1,6-Anhydro-N-acetyl-beta-muramate + H2O <=> ADP + N-Acetylmuramic acid 6-phosphate (R12755, EC 2.7.1.170). Catalysed by anhydro-N-acetylmuramic acid kinase: anmK (GUC22_11510).
Prephenate <=> L-Arogenate. Oxaloacetate + L-Arogenate <=> L-Aspartate + Prephenate (R01731, EC 2.6.1.57). Catalysed by aromatic-amino-acid transaminase: GUC22_25340.
Benzaldehyde <=> Benzoate. Benzaldehyde + NAD+ + H2O <=> Benzoate + NADH + H+ (R01419, EC 1.2.1.28). Catalysed by benzaldehyde dehydrogenase (NAD): GUC22_13890.
L-Ornithine <=> D-Ornithine (R00672, EC 5.1.1.10). Catalysed by amino-acid racemase: GUC22_04480.
L-Arogenate <=> L-Phenylalanine. L-Arogenate <=> L-Phenylalanine + H2O + CO2 (R00691, EC 4.2.1.51). Catalysed by chorismate mutase / prephenate dehydratase: pheA.
N-Acetyl-D-glucosamine <=> N-Acetyl-D-glucosamine 6-phosphate. ATP + N-Acetyl-D-glucosamine <=> ADP + N-Acetyl-D-glucosamine 6-phosphate (R01201, EC 2.7.1.59). Catalysed by N-acetylglucosamine kinase: nagK (GUC22_16065).
L-Ornithine <=> Putrescine. L-Ornithine <=> Putrescine + CO2 (R00670, EC 4.1.1.17). Catalysed by ornithine decarboxylase: speC (GUC22_03675).
